De Novo Triacylglycerol Biosynthesis TG(14:1(9Z)/20:4(8Z,11Z,14Z,17Z)/18:3(6Z,9Z,12Z)) (PW136865)

Organism: Mus musculus
Category: Metabolic
Propagated by homology from PW021984

Summary:
A triglyceride (TG, triacylglycerol, TAG, or triacylglyceride) is an ester derived from glycerol and three fatty acids. Triglycerides are the main constituents of body fat in humans and other animals, as well as vegetable fat. They are also present in the blood to enable the bidirectional transference of adipose fat and blood glucose from the liver, and are a major component of human skin oils. (Wikipedia) De novo biosynthesis of triglycerides is also known as the phosphatidic acid pathway, and it is mainly associated with the liver and adipose tissue. All membrane-localized enzymes are coloured dark green in the image. First, dihydroxyacetone phosphate (or glycerone phosphate) from glycolysis is used by the cytosolic enzyme glycerol-3-phosphate dehydrogenase [NAD(+)] to synthesize sn-glycerol 3-phosphate. Second, the mitochondrial outer membrane enzyme glycerol-3-phosphate acyltransferase esterifies an acyl-group to the sn-1 position of sn-glycerol 3-phosphate to form 1-acyl-sn-glycerol 3-phosphate (lysophosphatidic acid or LPA). The next three steps are localized to the endoplasmic reticulum membrane. The enzyme 1-acyl-sn-glycerol-3-phosphate acyltransferase converts LPA into phosphatidic acid (1,2-diacyl-sn-glycerol 3-phosphate) by esterifying an acyl-group to the sn-2 position of the glycerol backbone. Next, magnesium-dependent phosphatidate phosphatase catalyzes the conversion of phosphatidic acid into diacylglycerol. Last, the enzyme diacylglycerol O-acyltransferase synthesizes triacylglycerol from diacylglycerol and a fatty acyl-CoA.

Reactions among these elements:
1. Dihydroxyacetone phosphate + NADH => Glycerol 3-phosphate + NAD; catalysed by Glycerol-3-phosphate dehydrogenase [NAD(+)], cytoplasmic (Gpd1)
2. Myristoleoyl-CoA + Glycerol 3-phosphate => Coenzyme A + LysoPA(14:1(9Z)/0:0); catalysed by Glycerol-3-phosphate acyltransferase (Gpam)
3. LysoPA(14:1(9Z)/0:0) + Eicosatetraenoyl-CoA => Coenzyme A + PA(14:1(9Z)/20:4(8Z,11Z,14Z,17Z)); catalysed by 1-Acyl-sn-glycerol-3-phosphate acyltransferase (Agpat2)
4. PA(14:1(9Z)/20:4(8Z,11Z,14Z,17Z)) + Water => DG(14:1(9Z)/20:4(8Z,11Z,14Z,17Z)/0:0) + Phosphate; catalysed by Phosphatidate phosphatase (Lpin1)
5. DG(14:1(9Z)/20:4(8Z,11Z,14Z,17Z)/0:0) + γ-Linolenoyl-CoA => TG(14:1(9Z)/20:4(8Z,11Z,14Z,17Z)/18:3(6Z,9Z,12Z)) + Coenzyme A; catalysed by Diacylglycerol O-acyltransferase

Proteins:
Glycerol-3-phosphate dehydrogenase [NAD(+)], cytoplasmic (Gpd1, P13707); Glycerol-3-phosphate dehydrogenase [NAD(+)], cytoplasmic (Gpd1, Q5DTS5); Glycerol-3-phosphate acyltransferase; 1-acyl-sn-glycerol-3-phosphate acyltransferase

Genes in the diagram:
Gpam, Agpat1, Lpin1, Dgat1

Metabolites:
Coenzyme A; DG(14:1(9Z)/20:4(8Z,11Z,14Z,17Z)/0:0); Dihydroxyacetone phosphate; Eicosatetraenoyl-CoA; Glycerol 3-phosphate; Hydrogen Ion; LysoPA(14:1(9Z)/0:0); Myristoleoyl-CoA; NAD; NADH; PA(14:1(9Z)/20:4(8Z,11Z,14Z,17Z)); Phosphate; TG(14:1(9Z)/20:4(8Z,11Z,14Z,17Z)/18:3(6Z,9Z,12Z)); Water; γ-Linolenoyl-CoA